One subsystem of AGORA2 Streptococcus dysgalactiae subsp equisimilis GGS 124, a genome-scale metabolic model of Streptococcus dysgalactiae subsp equisimilis GGS 124, version 2.01: 6 reactions and 14 genes.

- S-Alkyl-L-cysteine S-oxide <-> 2-aminoacrylic acid + Alkyl sulfenate in the cytosol. S-Alkyl-L-cysteine S-oxide alkyl-sulfenate-lyase, encoded by SDEG_RS06300 or I6H74_RS07950 [WP_012767138.1].
- 2 Aryl thiol + Hydroperoxide <-> H2O + alcohol + Oxidized thiol-containing reductant (R-S-S-R) in the cytosol. thiol-containing-reductant:hydroperoxide oxidoreductase, encoded by WP_002993028.1 or ahpC [WP_003058719.1].
- Acetoacetate + Coenzyme M + NADP+ <-> CO2 + NADPH + 2-(2-Oxopropylthio)ethanesulfonate in the cytosol. 2-mercaptoethanesulfonate,acetoacetate:NADP+ oxidoreductase, encoded by WP_003052209.1.
- H2O + S-Methyl-3-phospho-1-thio-D-glycerate <-> H+ + S-Methyl-1-thio-D-glycerate + phosphate in the cytosol. S-Methyl-3-phospho-1-thio-D-glycerate phosphohydrolase, encoded by SDEG_RS10460 or I6H74_RS10620 [WP_015057333.1] or I6H74_RS01790 [WP_003055101.1].
- H+ + NADPH + Oxidized thioredoxin <-> NADP+ + Reduced thioredoxin in the cytosol. Thioredoxin reductase (EC 1.8.1.9), encoded by SDEG_RS08385 or SDEG_RS04005.
- 2 Reduced glutathione + thiosulfate(2-) <-> Oxidized glutathione + Hydrogen sulfide + Sulfite in the cytosol. Thiosulfate thiol sulfurtransferase, encoded by I6H74_RS06350 [WP_003054003.1] or WP_012766874.1 or WP_012766576.1 or SDEG_RS04380.

Subsystem: Sulfur metabolism